Alcanivorax-pacificus (paromita98/RECONSTRUCTION-OF-GENOME-SCALE-METABOLIC-MODEL): histamine degradation
Organism: Isoalcanivorax pacificus
29 reactions and 10 genes.

1. 2,5-dioxopentanoate:NADP+ 5-oxidoreductase, EC 1.2.1.3, 1.1.1.70
   H2O + NADP + 2,5-Dioxopentanoate <=> 2 H+ + 2-Oxoglutarate + NADPH  (cytosol)
   Genes: NZ_CP004387_1_122227_120842 or NZ_CP004387_1_1313440_1312046 or NZ_CP004387_1_1556292_1557737 or NZ_CP004387_1_1605592_1607118 or NZ_CP004387_1_2084304_2082997 or NZ_CP004387_1_2840648_2839215 or NZ_CP004387_1_773321_771885

2. Acetaldehyde:NAD+ oxidoreductase, EC 1.2.1.5
   H2O + NAD + Acetaldehyde => 2 H+ + NADH + Acetate  (cytosol)
   Genes: NZ_CP004387_1_122227_120842 or NZ_CP004387_1_1313440_1312046 or NZ_CP004387_1_1556280_1557737 or NZ_CP004387_1_1605592_1607118 or NZ_CP004387_1_2084304_2082997 or NZ_CP004387_1_773321_771885

3. 3-aminopropanal:NAD+ oxidoreductase, EC 1.2.1.5
   2 H+ + NADH + beta-Alanine <=> H2O + NAD + 3-Aminopropanal  (cytosol)
   Genes: NZ_CP004387_1_122227_120842 or NZ_CP004387_1_1313440_1312046 or NZ_CP004387_1_1556280_1557737 or NZ_CP004387_1_1605592_1607118 or NZ_CP004387_1_2084304_2082997 or NZ_CP004387_1_773321_771885

4. Putrescine:oxygen oxidoreductase (deaminating), EC 1.4.3.10
   H2O + O2 + Putrescine => NH3 + H2O2 + 4-Aminobutanal  (cytosol)

5. 4-Aminobutyraldehyde:NAD+ oxidoreductase, EC 1.2.1.3, 1.1.1.70
   H2O + NADP + 4-Aminobutanal => 2 H+ + NADPH + GABA  (cytosol)
   Genes: NZ_CP004387_1_122227_120842 or NZ_CP004387_1_1313440_1312046 or NZ_CP004387_1_1556292_1557737 or NZ_CP004387_1_1605592_1607118 or NZ_CP004387_1_2084304_2082997 or NZ_CP004387_1_773321_771885

6. 4-aminobutanal:NAD+ 1-oxidoreductase, EC 1.2.1.3, 1.1.1.70
   H2O + NAD + 4-Aminobutanal => 2 H+ + NADH + GABA  (cytosol)
   Genes: NZ_CP004387_1_122227_120842 or NZ_CP004387_1_1313440_1312046 or NZ_CP004387_1_1556292_1557737 or NZ_CP004387_1_1605592_1607118 or NZ_CP004387_1_2084304_2082997 or NZ_CP004387_1_773321_771885

7. D-Glyceraldehyde:NAD+ oxidoreductase, EC 1.2.1.3, 1.1.1.70
   H2O + NAD + D-Glyceraldehyde => 2 H+ + NADH + Glycerate  (cytosol)
   Genes: NZ_CP004387_1_122227_120842 or NZ_CP004387_1_1313440_1312046 or NZ_CP004387_1_1556292_1557737 or NZ_CP004387_1_1605592_1607118 or NZ_CP004387_1_2084304_2082997 or NZ_CP004387_1_773321_771885

8. 1H-Imidazole-4-ethanamine:oxygen oxidoreductase (deaminating) (copper-containing), EC 1.4.3.22
   H2O + O2 + Histamine => NH3 + H2O2 + Imidazole acetaldehyde  (cytosol)

9. Imidazole acetaldehyde:NAD+ oxidoreductase, EC 1.2.1.3, 1.1.1.70
   H2O + NAD + Imidazole acetaldehyde <=> 2 H+ + NADH + 4-Imidazoleacetate  (cytosol)
   Genes: NZ_CP004387_1_122227_120842 or NZ_CP004387_1_1313440_1312046 or NZ_CP004387_1_1556292_1557737 or NZ_CP004387_1_1605592_1607118 or NZ_CP004387_1_2084304_2082997 or NZ_CP004387_1_773321_771885

10. S-Adenosyl-L-methionine:histamine N-tele-methyltransferase, EC 2.1.1.8
   S-Adenosyl-L-methionine + Histamine <=> H+ + S-Adenosyl-homocysteine + 3-Methylhistamine  (cytosol)
   Genes: NZ_CP004387_1_2017516_2018322

11. Tryptamine:oxygen oxidoreductase(deaminating)(flavin-containing), EC 1.4.3.22
   H2O + O2 + Tryptamine => NH3 + H2O2 + Indoleacetaldehyde  (cytosol)

12. Indole-3-acetaldehyde:NAD+ oxidoreductase, EC 1.2.1.3, 1.1.1.70
   H2O + NAD + Indoleacetaldehyde <=> 2 H+ + NADH + Indoleacetate  (cytosol)
   Genes: NZ_CP004387_1_122227_120842 or NZ_CP004387_1_1313440_1312046 or NZ_CP004387_1_1556292_1557737 or NZ_CP004387_1_1605592_1607118 or NZ_CP004387_1_2084304_2082997 or NZ_CP004387_1_773321_771885

13. 2-Propyn-1-al:NAD+ oxidoreductase, EC 1.2.1.3, 1.1.1.70
   H2O + NAD + 2-Propyn-1-al <=> 2 H+ + NADH + Propynoate  (cytosol)
   Genes: NZ_CP004387_1_122227_120842 or NZ_CP004387_1_1313440_1312046 or NZ_CP004387_1_1556292_1557737 or NZ_CP004387_1_1605592_1607118 or NZ_CP004387_1_2084304_2082997 or NZ_CP004387_1_773321_771885

14. D-Glucuronolactone:NAD+ oxidoreductase, EC 1.2.1.3, 1.1.1.70
   2 H2O + NAD + Glucurone => 3 H+ + NADH + D-Glucarate  (cytosol)
   Genes: NZ_CP004387_1_122227_120842 or NZ_CP004387_1_1313440_1312046 or NZ_CP004387_1_1556292_1557737 or NZ_CP004387_1_1605592_1607118 or NZ_CP004387_1_2084304_2082997 or NZ_CP004387_1_773321_771885

15. primary-amine oxidase, EC 1.4.3.22
   H2O + O2 + 1,3-Propanediamine => NH3 + H2O2 + 3-Aminopropanal  (cytosol)

16. 4-Trimethylammoniobutanal:NAD+ 1-oxidoreductase, EC 1.2.1.47
   H2O + NAD + 4-Trimethylammoniobutanal <=> 2 H+ + NADH + gamma-butyrobetaine  (cytosol)
   Genes: NZ_CP004387_1_122227_120842 or NZ_CP004387_1_1313383_1312028 or NZ_CP004387_1_1556292_1557737 or NZ_CP004387_1_1605592_1607118 or NZ_CP004387_1_2084304_2082997 or NZ_CP004387_1_2840648_2839215 or NZ_CP004387_1_773321_771885

17. 3,4-Dihydroxyphenylacetaldehyde:NAD+ oxidoreductase, EC 1.2.1.5
   H2O + NAD + Protocatechuatealdehyde <=> 2 H+ + NADH + Homoprotocatechuate  (cytosol)
   Genes: NZ_CP004387_1_122227_120842 or NZ_CP004387_1_1313440_1312046 or NZ_CP004387_1_1556280_1557737 or NZ_CP004387_1_1605592_1607118 or NZ_CP004387_1_2084304_2082997 or NZ_CP004387_1_773321_771885

18. (S)-Methylmalonate semialdehyde:NAD+ oxidoreductase, EC 1.2.1.3, 1.1.1.70
   H2O + NAD + 3-Oxo-2-methylpropanoate <=> 2 H+ + NADH + Methylmalonate  (cytosol)
   Genes: NZ_CP004387_1_122227_120842 or NZ_CP004387_1_1313440_1312046 or NZ_CP004387_1_1556292_1557737 or NZ_CP004387_1_1605592_1607118 or NZ_CP004387_1_2084304_2082997 or NZ_CP004387_1_773321_771885

19. 3alpha,7alpha-Dihydroxy-5beta-cholestan-26-al:NAD+ oxidoreductase, EC 1.2.1.3, 1.1.1.70
   H2O + NAD + 3alpha,7alpha-Dihydroxy-5beta-cholestan-26-al <=> 2 H+ + NADH + 3alpha,7alpha-Dihydroxy-5beta-cholestanate  (cytosol)
   Genes: NZ_CP004387_1_122227_120842 or NZ_CP004387_1_1313440_1312046 or NZ_CP004387_1_1556292_1557737 or NZ_CP004387_1_1605592_1607118 or NZ_CP004387_1_2084304_2082997 or NZ_CP004387_1_773321_771885

20. 3,4-Dihydroxymandelaldehyde:NAD+ oxidoreductase, EC 1.2.1.5
   H2O + NAD + 3,4-Dihydroxymandelaldehyde <=> 2 H+ + NADH + Dihydroxymandelic acid  (cytosol)
   Genes: NZ_CP004387_1_122227_120842 or NZ_CP004387_1_1313440_1312046 or NZ_CP004387_1_1556280_1557737 or NZ_CP004387_1_1605592_1607118 or NZ_CP004387_1_2084304_2082997 or NZ_CP004387_1_773321_771885

21. 3-Methoxy-4-hydroxyphenylglycolaldehyde:NAD+ oxidoreductase, EC 1.2.1.5
   H2O + NAD + 3-Methoxy-4-hydroxyphenylglycolaldehyde <=> 2 H+ + NADH + Vanillylmandelic acid  (cytosol)
   Genes: NZ_CP004387_1_122227_120842 or NZ_CP004387_1_1313440_1312046 or NZ_CP004387_1_1556280_1557737 or NZ_CP004387_1_1605592_1607118 or NZ_CP004387_1_2084304_2082997 or NZ_CP004387_1_773321_771885

22. 5-Hydroxyindoleacetaldehyde:NAD+ oxidoreductase, EC 1.2.1.3, 1.1.1.70
   H2O + NAD + 5-Hydroxyindoleacetaldehyde <=> 2 H+ + NADH + 5-Hydroxyindoleacetate  (cytosol)
   Genes: NZ_CP004387_1_122227_120842 or NZ_CP004387_1_1313440_1312046 or NZ_CP004387_1_1556292_1557737 or NZ_CP004387_1_1605592_1607118 or NZ_CP004387_1_2084304_2082997 or NZ_CP004387_1_773321_771885

23. N4-Acetylaminobutanal:NAD+ oxidoreductase, EC 1.2.1.3, 1.1.1.70
   H2O + NAD + N4-Acetylaminobutanal <=> 2 H+ + NADH + 4-Acetamidobutanoate  (cytosol)
   Genes: NZ_CP004387_1_122227_120842 or NZ_CP004387_1_1313440_1312046 or NZ_CP004387_1_1556292_1557737 or NZ_CP004387_1_1605592_1607118 or NZ_CP004387_1_2084304_2082997 or NZ_CP004387_1_773321_771885

24. Chloroacetaldehyde:NAD+ oxidoreductase, EC 1.2.1.3, 1.1.1.70
   H2O + NAD + 2-Chloroethanal <=> 2 H+ + NADH + Chloroacetic acid  (cytosol)
   Genes: NZ_CP004387_1_122227_120842 or NZ_CP004387_1_1313440_1312046 or NZ_CP004387_1_1556292_1557737 or NZ_CP004387_1_1605592_1607118 or NZ_CP004387_1_2084304_2082997 or NZ_CP004387_1_773321_771885

25. rxn03639, EC 1.4.3.22
   H2O + O2 + N-Methylputrescine => NH3 + H2O2 + 4-Methylaminobutanal  (cytosol)

26. Aldehyde:NAD+ oxidoreductase, EC 1.2.1.3, 1.1.1.70
   H2O + NAD + Perillaldehyde <=> 2 H+ + NADH + Perillic acid  (cytosol)
   Genes: NZ_CP004387_1_122227_120842 or NZ_CP004387_1_1313440_1312046 or NZ_CP004387_1_1556292_1557737 or NZ_CP004387_1_1605592_1607118 or NZ_CP004387_1_2084304_2082997 or NZ_CP004387_1_773321_771885

27. 1-octanal dehydrogenase (NAD+), EC 1.2.1.3, 1.1.1.70
   H2O + NAD + octanal <=> 2 H+ + NADH + octanoate  (cytosol)
   Genes: NZ_CP004387_1_122227_120842 or NZ_CP004387_1_1313440_1312046 or NZ_CP004387_1_1556292_1557737 or NZ_CP004387_1_1605592_1607118 or NZ_CP004387_1_2084304_2082997 or NZ_CP004387_1_773321_771885

28. fatty aldehyde dehydrogenase, EC 1.2.1.3, 1.1.1.70
   H2O + NAD + 1-Octanal <=> 2 H+ + NADH + octanoate  (cytosol)
   Genes: NZ_CP004387_1_122227_120842 or NZ_CP004387_1_1313440_1312046 or NZ_CP004387_1_1556292_1557737 or NZ_CP004387_1_1605592_1607118 or NZ_CP004387_1_2084304_2082997 or NZ_CP004387_1_773321_771885

29. 3-Butyn-1-al:NAD+ oxidoreductase, EC 1.2.1.3, 1.1.1.70
   H2O + NAD + 3-Butyn-1-al <=> 2 H+ + NADH + 3-Butynoate  (cytosol)
   Genes: NZ_CP004387_1_122227_120842 or NZ_CP004387_1_1313440_1312046 or NZ_CP004387_1_1556292_1557737 or NZ_CP004387_1_1605592_1607118 or NZ_CP004387_1_2084304_2082997 or NZ_CP004387_1_773321_771885